A KEGG organism pathway
Organism: Helicobacter pylori F30 (Prokaryotes > Bacteria > Campylobacterota > Helicobacter)
Genes are placed on KEGG's reference pathway by orthology. The organism may not use every step.

[Reactions]
* 3-Oxohexanoyl-CoA <=> Butanoyl-CoA + Acetyl-CoA. Acetyl-CoA + Butanoyl-CoA <=> CoA + 3-Oxohexanoyl-CoA (R01177, EC 2.3.1.9). Catalysed by acetyl-CoA C-acetyltransferase: thl (HPF30_0642).
* Acetoacetyl-CoA <=> Acetyl-CoA. 2 Acetyl-CoA <=> CoA + Acetoacetyl-CoA (R00238, EC 2.3.1.9). Catalysed by acetyl-CoA C-acetyltransferase: thl.

This pathway is Fatty acid degradation - Helicobacter pylori F30.
KEGG pathway hpf00071
Class: Metabolism > Lipid metabolism
